Path2Models BMID000000142281: Ethylbenzene degradation
Organism: Burkholderia cepacia GG4
1 reaction and 4 genes.
The model assigns no subsystems; reactions are grouped by the KEGG pathway of their KEGG reaction, so a group may be only a fragment of its pathway. Arrows are two-way because the pipeline did not curate directions.

1. R05440 (MNXR16109_i), EC 1.14.12.-
   H(+) + NADH(2-) + ethylbenzene + dioxygen ⇌ cis-1,2-dihydro-3-ethylcatechol + NAD(+)  (intracellular)
   Genes: GEM_3763 or GEM_3775 or GEM_4987 or GEM_4988
   KEGG R05440